Heme synthesis in Escherichia coli KTE123
Subsystem of AGORA2 Escherichia coli KTE123, a genome-scale metabolic model of Escherichia coli KTE123, version 2.01. It holds 9 reactions and 11 genes.

1. Ferrochelatase, Cytosol (FCLTc)
   Fe2+ + Protoporphyrin → 2 proton + Protoheme  (cytosol)
   Genes: A1YA_RS11160

2. Heme O synthase (HEMEOS), EC 2.5.1.-
   Farnesyl diphosphate + Water + Protoheme → Heme O + Diphosphate  (cytosol)
   Genes: A1YA_RS11390

3. glutamate-1-semialdehyde aminotransferase (G1SAT), EC 5.4.3.8
   L-Glutamate 1-semialdehyde ⇌ 5-Amino-4-oxopentanoate  (cytosol)
   Genes: A1YA_RS12605

4. Porphobilinogen Synthase (PPBNGS), EC 4.2.1.24
   2 5-Amino-4-oxopentanoate → 2 Water + proton + Porphobilinogen  (cytosol)
   Genes: A1YA_RS11655

5. Hydroxymethylbilane Synthase (HMBS), EC 2.5.1.61, 4.3.1.8
   Water + 4 Porphobilinogen → Hydroxymethylbilane + 4 Ammonium  (cytosol)
   Genes: A1YA_RS17065

6. Uroporphyrinogen-Iii Synthase (UPP3S), EC 4.2.1.75
   Hydroxymethylbilane → Water + Uroporphyrinogen III  (cytosol)
   Genes: (WP_000026059.1 or A1YA_RS17070) or (A1YA_RS11755 or WP_001275885.1)

7. Uroporphyrinogen Decarboxylase (Uroporphyrinogen Iii) (UPPDC1), EC 4.1.1.37
   4 proton + Uroporphyrinogen III → 4 Carbon dioxide + Coproporphyrinogen III  (cytosol)
   Genes: A1YA_RS16000

8. Coproporphyrinogen Oxidase (O2 Required) (CPPPGO), EC 1.3.3.3
   Coproporphyrinogen III + 2 proton + O2 → 2 Carbon dioxide + 2 Water + Protoporphyrinogen IX  (cytosol)
   Genes: A1YA_RS01275

9. uroporphyrinogen decarboxylase (uroporphyrinogen I) (UPPDC2b), EC 4.1.1.37
   UroporphyrinogenI + 4 proton → 4 Carbon dioxide + Coproporphyrinogen I  (cytosol)
   Genes: A1YA_RS16000